Organism: Mus musculus
Category: Metabolite Pathway / Metabolic

Description:
A triglyceride (TG, triacylglycerol, TAG, or triacylglyceride) is an ester derived from glycerol and three fatty acids. Triglycerides are the main constituents of body fat in humans and other animals, as well as vegetable fat. They are also present in the blood to enable the bidirectional transference of adipose fat and blood glucose from the liver, and are a major component of human skin oils (Wikipedia). De novo biosynthesis of triglycerides is also known as the phosphatidic acid pathway, and it is mainly associated with the liver and adipose tissue. All membrane-localized enzymes are coloured dark green in the image. First, dihydroxyacetone phosphate (or glycerone phosphate) from glycolysis is used by the cytosolic enzyme glycerol-3-phosphate dehydrogenase [NAD(+)] to synthesize sn-glycerol 3-phosphate. Second, the mitochondrial outer membrane enzyme glycerol-3-phosphate acyltransferase esterifies an acyl-group to the sn-1 position of sn-glycerol 3-phosphate to form 1-acyl-sn-glycerol 3-phosphate (lysophosphatidic acid or LPA). The next three steps are localized to the endoplasmic reticulum membrane. The enzyme 1-acyl-sn-glycerol-3-phosphate acyltransferase converts LPA into phosphatidic acid (1,2-diacyl-sn-glycerol 3-phosphate) by esterifying an acyl-group to the sn-2 position of the glycerol backbone. Next, magnesium-dependent phosphatidate phosphatase catalyzes the conversion of phosphatidic acid into diacylglycerol. Last, the enzyme diacylglycerol O-acyltransferase synthesizes triacylglycerol from diacylglycerol and a fatty acyl-CoA.

Proteins:
Diacylglycerol O-acyltransferase 1 (Dgat1, Q9Z2A7); Glycerol-3-phosphate acyltransferase 1, mitochondrial (Gpam, Q61586); Phosphatidate phosphatase LPIN1 (Lpin1, Q91ZP3); 1-acyl-sn-glycerol-3-phosphate acyltransferase beta (Agpat2, Q8K3K7); Glycerol-3-phosphate dehydrogenase [NAD(+)], cytoplasmic (Gpd1, P13707)

Metabolites:
Coenzyme A; DG(18:3(6Z,9Z,12Z)/18:4(6Z,9Z,12Z,15Z)/0:0); Dihydroxyacetone phosphate; Glycerol 3-phosphate; Gondoyl-CoA; Hydrogen Ion; LPA(18:3(6Z,9Z,12Z)/0:0); NAD; NADH; PA(18:3(6Z,9Z,12Z)/18:4(6Z,9Z,12Z,15Z)); Phosphate; Stearidonoyl-CoA; TG(18:3(6Z,9Z,12Z)/18:4(6Z,9Z,12Z,15Z)/20:1(11Z)); Water; gamma-Linolenoyl-CoA

Reactions:
1. NADH + Dihydroxyacetone phosphate + Hydrogen Ion => NAD + Glycerol 3-phosphate; catalyst: Glycerol-3-phosphate dehydrogenase [NAD(+)], cytoplasmic (Gpd1)
2. gamma-Linolenoyl-CoA + Glycerol 3-phosphate => Coenzyme A + LPA(18:3(6Z,9Z,12Z)/0:0); catalyst: Glycerol-3-phosphate acyltransferase 1, mitochondrial (Gpam)
3. Transport: LPA(18:3(6Z,9Z,12Z)/0:0) [Mitochondrial Outer Membrane] => LPA(18:3(6Z,9Z,12Z)/0:0) [Endoplasmic Reticulum Membrane]
4. LPA(18:3(6Z,9Z,12Z)/0:0) + Stearidonoyl-CoA => Coenzyme A + PA(18:3(6Z,9Z,12Z)/18:4(6Z,9Z,12Z,15Z)); catalyst: 1-acyl-sn-glycerol-3-phosphate acyltransferase beta (Agpat2)
5. Water + PA(18:3(6Z,9Z,12Z)/18:4(6Z,9Z,12Z,15Z)) => DG(18:3(6Z,9Z,12Z)/18:4(6Z,9Z,12Z,15Z)/0:0) + Phosphate; catalyst: Phosphatidate phosphatase LPIN1 (Lpin1)
6. Gondoyl-CoA + DG(18:3(6Z,9Z,12Z)/18:4(6Z,9Z,12Z,15Z)/0:0) => Coenzyme A + TG(18:3(6Z,9Z,12Z)/18:4(6Z,9Z,12Z,15Z)/20:1(11Z)); catalyst: Diacylglycerol O-acyltransferase 1 (Dgat1)

Linked pathways:
Glycolysis via Dihydroxyacetone phosphate

References:
PMID 8944226, PMID 3027100, PMID 3755721, PMID 3015943, PMID 11792863, PMID 11138012, PMID 16141072

Pathway: De Novo Triacylglycerol Biosynthesis TG(18:3(6Z,9Z,12Z)/18:4(6Z,9Z,12Z,15Z)/20:1(11Z)) (SMP0066900, PW067910)